One subsystem of Alcanivorax-pacificus (paromita98/RECONSTRUCTION-OF-GENOME-SCALE-METABOLIC-MODEL), a genome-scale metabolic model of Isoalcanivorax pacificus: 4 reactions.

- 1,2-Diacyl-sn-glycerol + CDPcholine => H+ + CMP + Lecithin in the cytosol. CDP-choline:1,2-diacyl-sn-glycerol cholinephosphotransferase (EC 2.7.8.2, 2.7.8.16), no gene assigned.
- CDPcholine + 1-Alkyl-2-acetyl-sn-glycerol <=> H+ + CMP + 2-Acetyl-1-alkyl-sn-glycero-3-phosphocholine in the cytosol. CDP-choline:1-alkyl-2-acetylglycerol cholinephosphotransferase (EC 2.7.8.2, 2.7.8.16), no gene assigned.
- 1,2-Diacyl-sn-glycerol + CMP-2-trimethylaminoethylphosphonate <=> H+ + CMP + Diacylglyceryl-2-trimethylaminoethylphosphonate in the cytosol. CMP-N-trimethyl-2-aminoethylphosphonate:1,2-diacylglycerol cholinephosphotransferase (EC 2.7.8.2, 2.7.8.16), no gene assigned.
- CDPcholine + 1-Alkyl-2-acylglycerol <=> H+ + CMP + 1-Radyl-2-acyl-sn-glycero-3-phosphocholine in the cytosol. rxn07266 (EC 2.7.8.2, 2.7.8.16), no gene assigned.

Subsystem: phosphatidylcholine biosynthesis II